One subsystem of AGORA2 Escherichia coli P0304816 1, a genome-scale metabolic model of Escherichia coli P0304816 1, version 2.01: 18 reactions and 20 genes.

1. D-Fructose 1-Phosphate D-Glyceraldehyde-3-Phosphate-Lyase, EC 4.1.2.13
   D-Fructose 1-phosphate ⇌ Dihydroxyacetone phosphate + D-Glyceraldehyde  (cytosol)
   Genes: ECP03048161_RS07180

2. L-fuculose 1-phosphate aldolase, EC 4.1.2.17
   L-Fuculose 1-phosphate ⇌ Dihydroxyacetone phosphate + (S)-lactaldehyde  (cytosol)
   Genes: ECP03048161_RS07815

3. Rhamnulose-1-phosphate aldolase, EC 4.1.2.19
   L-Rhamnulose 1-phosphate ⇌ Dihydroxyacetone phosphate + (S)-lactaldehyde  (cytosol)
   Genes: ECP03048161_RS02260

4. L-fucose isomerase, EC 5.3.1.25
   L-fucose ⇌ L-fuculose  (cytosol)
   Genes: ECP03048161_RS07805

5. L-fuculokinase, EC 2.7.1.51
   ATP + L-fuculose → ADP + L-Fuculose 1-phosphate + proton  (cytosol)
   Genes: ECP03048161_RS07800

6. Hexokinase (D-Mannose:ATP), EC 2.7.1.1, 2.7.1.7
   ATP + D-Mannose → ADP + proton + D-Mannose 6-phosphate  (cytosol)

7. Mannose-6-Phosphate Isomerase, EC 5.3.1.8
   D-Mannose 6-phosphate ⇌ D-Fructose 6-phosphate  (cytosol)
   Genes: ECP03048161_RS15500 or ECP03048161_RS11835 or ECP03048161_RS11930

8. mannitol-1-phosphate 5-dehydrogenase, EC 1.1.1.17
   D-Mannitol 1-phosphate + Nicotinamide adenine dinucleotide ⇌ D-Fructose 6-phosphate + proton + Nicotinamide adenine dinucleotide - reduced  (cytosol)
   Genes: ECP03048161_RS03815

9. sorbitol-6-phosphate dehydrogenase, EC 1.1.1.140
   Nicotinamide adenine dinucleotide + D-Sorbitol 6-phosphate ⇌ D-Fructose 6-phosphate + proton + Nicotinamide adenine dinucleotide - reduced  (cytosol)
   Genes: ECP03048161_RS08310

10. Phosphomannomutase, EC 5.4.2.8
   D-Mannose 1-phosphate ⇌ D-Mannose 6-phosphate  (cytosol)
   Genes: ECP03048161_RS11940 or ECP03048161_RS11840

11. Mannose-1-Phosphate Guanylyltransferase (GDP), EC 2.7.7.22
   GDP + proton + D-Mannose 1-phosphate → GDP-alpha-D-mannose(2-) + hydrogenphosphate  (cytosol)
   Genes: ECP03048161_RS11835 or ECP03048161_RS11930

12. GDP-D-Mannose Dehydratase, EC 4.2.1.47
   GDP-alpha-D-mannose(2-) → GDP-4-dehydro-6-deoxy-alpha-D-mannose(2-) + Water  (cytosol)
   Genes: ECP03048161_RS11815 or ECP03048161_RS11920

13. GDP-L-Fucose Synthase, EC 1.1.1.271
   GDP-4-dehydro-6-deoxy-alpha-D-mannose(2-) + proton + Nicotinamide adenine dinucleotide phosphate - reduced → GDP-L-fucose(2-) + Nicotinamide adenine dinucleotide phosphate  (cytosol)
   Genes: ECP03048161_RS11820 or ECP03048161_RS11925

14. Alpha-galactosidase (EC 3.2.1.22)
   Water + mannotriose (beta-1,4) ⇌ D-Galactose + Melibiose  (cytosol)
   Genes: ECP03048161_RS01165

15. L-rhamnose isomerase, EC 5.3.1.14
   L-Rhamnose ⇌ L-Rhamnulose  (cytosol)
   Genes: ECP03048161_RS02255

16. rhamnulokinase, EC 2.7.1.5
   ATP + L-Rhamnulose → ADP + proton + L-Rhamnulose 1-phosphate  (cytosol)
   Genes: ECP03048161_RS02250

17. xylose isomerase, EC 5.3.1.5
   D-glucose ⇌ D-Fructose  (cytosol)
   Genes: ECP03048161_RS03985

18. Hexokinase (D-Fructose:ATP), EC 2.7.1.1, 2.7.1.4
   ATP + D-Fructose → ADP + D-Fructose 6-phosphate + proton  (cytosol)

Genes: ECP03048161_RS07180, ECP03048161_RS07805, ECP03048161_RS07800, ECP03048161_RS07815, ECP03048161_RS11820, ECP03048161_RS11925, ECP03048161_RS11815, ECP03048161_RS11920, ECP03048161_RS03815, ECP03048161_RS11835, ECP03048161_RS11930, ECP03048161_RS15500, ECP03048161_RS01165, ECP03048161_RS11940, ECP03048161_RS11840, ECP03048161_RS02255, ECP03048161_RS02250, ECP03048161_RS02260, ECP03048161_RS08310, ECP03048161_RS03985

Subsystem: Fructose and mannose metabolism